# Metabolic pathways - Ruminiclostridium cellulolyticum (part 5 of 5)
KEGG pathway cce01100
Organism: Ruminiclostridium cellulolyticum (Prokaryotes > Bacteria > Clostridia > Ruminiclostridium)
Derived from the reference map by orthology, which does not show that the pathway is active here.

Further reactions
1,4-beta-D-Mannan <=> D-Mannose. 1,4-beta-D-Mannan + (n-1) H2O <=> n D-Mannose (R01332, EC 3.2.1.78). Catalysed by mannan endo-1,4-beta-mannosidase: Ccel_0379, Ccel_0429, Ccel_0752, Ccel_1551.
L-Alanine <=> D-Alanine (R00401, EC 5.1.1.1). Catalysed by alanine racemase: Ccel_2926.
L-Citrulline <=> L-Arginine. L-Arginine + H2O <=> L-Citrulline + Ammonia (R00552, EC 3.5.3.6). Catalysed by arginine deiminase: Ccel_3384.
4-Guanidinobutanamide <=> 4-Guanidinobutanoate. 4-Guanidinobutanamide + H2O <=> 4-Guanidinobutanoate + Ammonia (R03180, EC 3.5.1.4). Catalysed by amidase: Ccel_2653.
Indole <=> L-Tryptophan. L-Serine + Indole <=> L-Tryptophan + H2O (R00674, EC 4.2.1.20). Catalysed by tryptophan synthase alpha chain: Ccel_1084, Ccel_3219; tryptophan synthase beta chain: Ccel_3218; tryptophan synthase beta chain: Ccel_2450.
O-Phospho-L-serine <=> L-Cysteine. O-Phospho-L-serine + Hydrogen sulfide <=> L-Cysteine + Orthophosphate (R07274, EC 2.5.1.47). Catalysed by cysteine synthase: Ccel_0413, Ccel_3186.
Tryptamine <=> Indole-3-acetaldehyde. Tryptamine + H2O + Oxygen <=> Indole-3-acetaldehyde + Ammonia + Hydrogen peroxide (R02173, EC 1.4.3.4). Catalysed by monoamine oxidase: Ccel_1778.
Thymine <=> Thymidine. Thymidine + Orthophosphate <=> Thymine + 2-Deoxy-D-ribose 1-phosphate (R01570, EC 2.4.2.2). Catalysed by pyrimidine-nucleoside phosphorylase: Ccel_1750.
dTTP <=> dTMP. dTTP + H2O <=> dTMP + Diphosphate (R11323, EC 3.6.1.9, 3.6.1.-). Catalysed by nucleoside triphosphate diphosphatase: Ccel_3086; nucleoside triphosphate pyrophosphatase: Ccel_2565.
Thymidine <=> dTMP. dTMP + H2O <=> Thymidine + Orthophosphate (R01569, EC 3.1.3.5, 3.1.3.89). Catalysed by 5'-deoxynucleotidase: Ccel_1803; 5'-nucleotidase / UDP-sugar diphosphatase: Ccel_1174, Ccel_2519.
Biotin <=> Biotinyl-5'-AMP. ATP + Biotin <=> Diphosphate + Biotinyl-5'-AMP (R01074, EC 6.3.4.15). Catalysed by BirA family transcriptional regulator, biotin operon repressor / biotin---[acetyl-CoA-carboxylase] ligase: Ccel_0134.
Biotinyl-5'-AMP <=> Holo-[carboxylase]. Biotinyl-5'-AMP + Apo-[carboxylase] <=> AMP + Holo-[carboxylase] (R05145, EC 6.3.4.15). Catalysed by BirA family transcriptional regulator, biotin operon repressor / biotin---[acetyl-CoA-carboxylase] ligase: Ccel_0134.
HCO3- <=> CO2. HCO3- + H+ <=> CO2 + H2O (R10092, EC 4.2.1.1). Catalysed by carbonic anhydrase: Ccel_0844.
Starch <=> alpha-D-Glucose. Starch + H2O <=> D-Glucose + Starch (R01790, EC 3.2.1.3). Catalysed by glucoamylase: Ccel_0335.
S-Adenosyl-L-homocysteine <=> S-Inosyl-L-homocysteine. S-Adenosyl-L-homocysteine + H2O <=> S-Inosyl-L-homocysteine + Ammonia (R00193, EC 3.5.4.28). Catalysed by 5-methylthioadenosine/S-adenosylhomocysteine deaminase: Ccel_2167.
Tetrahydrobiopterin <=> 7,8-Dihydrobiopterin. Tetrahydrobiopterin + NADP+ <=> 7,8-Dihydrobiopterin + NADPH + H+ (R11765, EC 1.5.1.3). Catalysed by dihydrofolate reductase: Ccel_1310.
Naringenin <=> Naringenin 7-O-beta-D-glucoside. Naringenin 7-O-beta-D-glucoside + H2O <=> Naringenin + beta-D-Glucose (R13081, EC 3.2.1.21). Catalysed by beta-glucosidase: Ccel_0203, Ccel_1139, Ccel_2454, Ccel_3410; beta-glucosidase: Ccel_0374.
Tyramine <=> 4-Hydroxyphenylacetaldehyde. Tyramine + H2O + Oxygen <=> 4-Hydroxyphenylacetaldehyde + Ammonia + Hydrogen peroxide (R02382, EC 1.4.3.4). Catalysed by monoamine oxidase: Ccel_1778.
(S)-4-Hydroxymandelonitrile <=> Dhurrin. Dhurrin + H2O <=> (S)-4-Hydroxymandelonitrile + beta-D-Glucose (R10035, EC 3.2.1.21). Catalysed by beta-glucosidase: Ccel_0203, Ccel_1139, Ccel_2454, Ccel_3410; beta-glucosidase: Ccel_0374.
Molybdoenzyme molybdenum cofactor <=> Guanylyl molybdenum cofactor. Molybdoenzyme molybdenum cofactor + GTP <=> Guanylyl molybdenum cofactor + Diphosphate (R11581, EC 2.7.7.77). Catalysed by molybdenum cofactor guanylyltransferase: Ccel_1598.
Dopamine <=> 3,4-Dihydroxyphenylacetaldehyde. Dopamine + H2O + Oxygen <=> 3,4-Dihydroxyphenylacetaldehyde + Ammonia + Hydrogen peroxide (R04300, EC 1.4.3.4). Catalysed by monoamine oxidase: Ccel_1778.
3-Methoxytyramine <=> 3-Methoxy-4-hydroxyphenylacetaldehyde. 3-Methoxytyramine + H2O + Oxygen <=> 3-Methoxy-4-hydroxyphenylacetaldehyde + Hydrogen peroxide + Ammonia (R04890, EC 1.4.3.4). Catalysed by monoamine oxidase: Ccel_1778.
Propanoate <=> Propanoyl-CoA. ATP + Propanoate + CoA <=> AMP + Diphosphate + Propanoyl-CoA (R00925, EC 6.2.1.1). Catalysed by acetyl-CoA synthetase: Ccel_0494, Ccel_1469.
Propanoate <=> Propanoyl phosphate. ATP + Propanoate <=> ADP + Propanoyl phosphate (R01353, EC 2.7.2.1). Catalysed by acetate kinase: Ccel_2136.
D-Tagatose 6-phosphate <=> D-Tagatose 1,6-bisphosphate. D-Tagatose 6-phosphate + ATP <=> D-Tagatose 1,6-bisphosphate + ADP (R03236, EC 2.7.1.11). Catalysed by 6-phosphofructokinase 1: Ccel_2612; ATP-dependent phosphofructokinase / diphosphate-dependent phosphofructokinase: Ccel_2223.
D-Tagatose 1,6-bisphosphate <=> D-Glyceraldehyde 3-phosphate. D-Tagatose 1,6-bisphosphate <=> Glycerone phosphate + D-Glyceraldehyde 3-phosphate (R01069, EC 4.1.2.40). Catalysed by D-tagatose-1,6-bisphosphate aldolase subunit GatZ/KbaZ: Ccel_1008.
D-Tagatose 6-phosphate <=> D-Tagatose 1,6-bisphosphate. CTP + D-Tagatose 6-phosphate <=> CDP + D-Tagatose 1,6-bisphosphate (R03237, EC 2.7.1.11). Catalysed by 6-phosphofructokinase 1: Ccel_2612.
D-Tagatose 6-phosphate <=> D-Tagatose 1,6-bisphosphate. UTP + D-Tagatose 6-phosphate <=> UDP + D-Tagatose 1,6-bisphosphate (R03238, EC 2.7.1.11). Catalysed by 6-phosphofructokinase 1: Ccel_2612.
D-Tagatose 6-phosphate <=> D-Tagatose 1,6-bisphosphate. ITP + D-Tagatose 6-phosphate <=> IDP + D-Tagatose 1,6-bisphosphate (R03239, EC 2.7.1.11). Catalysed by 6-phosphofructokinase 1: Ccel_2612.
myo-Inositol 4-phosphate <=> myo-Inositol. myo-Inositol 4-phosphate + H2O <=> myo-Inositol + Orthophosphate (R01186, EC 3.1.3.25). Catalysed by myo-inositol-1(or 4)-monophosphatase: Ccel_2471.
Glycerone <=> Glycerone phosphate. Phosphoenolpyruvate + Glycerone <=> Pyruvate + Glycerone phosphate (R01012, EC 2.7.1.121). Catalysed by phosphoenolpyruvate---glycerone phosphotransferase subunit DhaK: Ccel_1639; phosphoenolpyruvate---glycerone phosphotransferase subunit DhaL: Ccel_1638.
Carboxyspermidine <=> Spermidine. Carboxyspermidine <=> Spermidine + CO2 (R09081, EC 4.1.1.96). Catalysed by carboxynorspermidine decarboxylase: Ccel_1129.
Agmatine <=> N1-[(S)-3-amino-3-carboxypropyl]agmatine. N1-[(S)-3-amino-3-carboxypropyl]agmatine + NADP+ + H2O <=> Agmatine + L-Aspartate 4-semialdehyde + NADPH + H+ (R13291, EC 1.5.1.55). Catalysed by carboxyaminopropylagmatine dehydrogenase: Ccel_1128.
N1-[(S)-3-amino-3-carboxypropyl]agmatine <=> N1-(3-Aminopropyl)agmatine. N1-[(S)-3-amino-3-carboxypropyl]agmatine <=> N1-(3-Aminopropyl)agmatine + CO2 (R13284, EC 4.1.1.127). Catalysed by carboxyaminopropylagmatine decarboxylase: Ccel_1129.
L-Noradrenaline <=> 3,4-Dihydroxymandelaldehyde. L-Noradrenaline + H2O + Oxygen <=> 3,4-Dihydroxymandelaldehyde + Ammonia + Hydrogen peroxide (R02532, EC 1.4.3.4). Catalysed by monoamine oxidase: Ccel_1778.
3,4-Dihydroxymandelaldehyde <=> L-Adrenaline. L-Adrenaline + H2O + Oxygen <=> 3,4-Dihydroxymandelaldehyde + Methylamine + Hydrogen peroxide (R02919, EC 1.4.3.4). Catalysed by monoamine oxidase: Ccel_1778.
L-Metanephrine <=> 3-Methoxy-4-hydroxyphenylglycolaldehyde. L-Metanephrine + H2O + Oxygen <=> 3-Methoxy-4-hydroxyphenylglycolaldehyde + Hydrogen peroxide + Methylamine (R04894, EC 1.4.3.4). Catalysed by monoamine oxidase: Ccel_1778.
3,4-Dihydroxymandelaldehyde <=> 3,4-Dihydroxyphenylethyleneglycol. 3,4-Dihydroxyphenylethyleneglycol + NAD+ <=> 3,4-Dihydroxymandelaldehyde + NADH + H+ (R04880, EC 1.1.1.1). Catalysed by acetaldehyde dehydrogenase / alcohol dehydrogenase: Ccel_3198.
L-Normetanephrine <=> 3-Methoxy-4-hydroxyphenylglycolaldehyde. L-Normetanephrine + H2O + Oxygen <=> 3-Methoxy-4-hydroxyphenylglycolaldehyde + Ammonia + Hydrogen peroxide (R04893, EC 1.4.3.4). Catalysed by monoamine oxidase: Ccel_1778.
Creatinine <=> N-Methylhydantoin. Creatinine + H2O <=> N-Methylhydantoin + Ammonia (R02922, EC 3.5.4.21). Catalysed by cytosine/creatinine deaminase: Ccel_0909.
3'-Phosphoadenylyl sulfate <=> Adenylyl sulfate. 3'-Phosphoadenylyl sulfate + H2O <=> Adenylyl sulfate + Orthophosphate (R00508, EC 3.1.3.7). Catalysed by bifunctional oligoribonuclease and PAP phosphatase NrnA: Ccel_0459.
D-Galactose <=> D-Tagatose (R13545, EC 5.3.1.4). Catalysed by L-arabinose isomerase: Ccel_1033.
Arabinan <=> L-Arabinose. Arabinan + H2O <=> Arabinan + L-Arabinose (R01762, EC 3.2.1.55). Catalysed by alpha-L-arabinofuranosidase: Ccel_1036, Ccel_1221, Ccel_1255, Ccel_1549; arabinoxylan arabinofuranohydrolase: Ccel_1229, Ccel_1231, Ccel_1235.
Lactose <=> alpha-D-Glucose + D-Galactose. Lactose + H2O <=> alpha-D-Glucose + D-Galactose (R01678, EC 3.2.1.23). Catalysed by beta-galactosidase: Ccel_0154, Ccel_1013, Ccel_1239.
Raffinose <=> Sucrose. Raffinose + H2O <=> D-Galactose + Sucrose (R01103, EC 3.2.1.22). Catalysed by alpha-galactosidase: Ccel_3426; alpha-galactosidase: Ccel_1237, Ccel_1597.
Melibiose <=> D-Glucose. Melibiose + H2O <=> D-Galactose + D-Glucose (R01101, EC 3.2.1.22). Catalysed by alpha-galactosidase: Ccel_3426; alpha-galactosidase: Ccel_1237, Ccel_1597.
D-Gal alpha 1->6D-Gal alpha 1->6D-Glucose <=> D-Galactose. D-Gal alpha 1->6D-Gal alpha 1->6D-Glucose + H2O <=> D-Galactose + Melibiose (R05549, EC 3.2.1.22). Catalysed by alpha-galactosidase: Ccel_3426; alpha-galactosidase: Ccel_1237, Ccel_1597.
Raffinose <=> Stachyose. Stachyose + H2O <=> Raffinose + D-Galactose (R03634, EC 3.2.1.22). Catalysed by alpha-galactosidase: Ccel_3426; alpha-galactosidase: Ccel_1237, Ccel_1597.
sn-Glycerol 3-phosphate <=> Glycerone phosphate. sn-Glycerol 3-phosphate + NAD+ <=> Glycerone phosphate + NADH + H+ (R00842, EC 1.1.1.94). Catalysed by glycerol-3-phosphate dehydrogenase (NAD(P)+): Ccel_2129.
sn-Glycerol 3-phosphate <=> Glycerone phosphate. sn-Glycerol 3-phosphate + NADP+ <=> Glycerone phosphate + NADPH + H+ (R00844, EC 1.1.1.94). Catalysed by glycerol-3-phosphate dehydrogenase (NAD(P)+): Ccel_2129.
sn-Glycerol 3-phosphate <=> Glycerol. ATP + Glycerol <=> ADP + sn-Glycerol 3-phosphate (R00847, EC 2.7.1.30). Catalysed by glycerol kinase: Ccel_1031, Ccel_2595.
sn-Glycerol 3-phosphate <=> 1-Acyl-sn-glycerol 3-phosphate. Acyl phosphate + sn-Glycerol 3-phosphate <=> 1-Acyl-sn-glycerol 3-phosphate + Orthophosphate (R12241, EC 2.3.1.275). Catalysed by acyl phosphate:glycerol-3-phosphate acyltransferase: Ccel_2130.
1,2-Diacyl-sn-glycerol <=> Phosphatidate. ATP + 1,2-Diacyl-sn-glycerol <=> ADP + Phosphatidate (R02240, EC 2.7.1.107). Catalysed by diacylglycerol kinase (ATP): Ccel_0577.
1,2-Diacyl-sn-glycerol <=> 3-D-Glucosyl-1,2-diacylglycerol. UDP-glucose + 1,2-Diacyl-sn-glycerol <=> UDP + 3-D-Glucosyl-1,2-diacylglycerol (R02689, EC 2.4.1.315). Catalysed by processive 1,2-diacylglycerol beta-glucosyltransferase: Ccel_0034.
3-D-Glucosyl-1,2-diacylglycerol <=> Diglucosyldiacylglycerol. 3-D-Glucosyl-1,2-diacylglycerol + UDP-glucose <=> Diglucosyldiacylglycerol + UDP (R04377, EC 2.4.1.315). Catalysed by processive 1,2-diacylglycerol beta-glucosyltransferase: Ccel_0034.
Diglucosyldiacylglycerol <=> Glycerophosphoglycoglycerolipid. Phosphatidylglycerol + Diglucosyldiacylglycerol <=> 1,2-Diacyl-sn-glycerol + Glycerophosphoglycoglycerolipid (R05081, EC 2.7.8.20). Catalysed by lipoteichoic acid synthase: Ccel_0371, Ccel_1807, Ccel_3207.
alpha-Kojibiosyldiacylglycerol <=> Glycerophosphoglycoglycerolipid. Phosphatidylglycerol + alpha-Kojibiosyldiacylglycerol <=> 1,2-Diacyl-sn-glycerol + Glycerophosphoglycoglycerolipid (R10849, EC 2.7.8.20). Catalysed by lipoteichoic acid synthase: Ccel_0371, Ccel_1807, Ccel_3207.
Lactosylceramide <=> Globotriaosylceramide. H2O + Globotriaosylceramide <=> D-Galactose + Lactosylceramide (R05961, EC 3.2.1.22). Catalysed by alpha-galactosidase: Ccel_3426; alpha-galactosidase: Ccel_1237, Ccel_1597.
Pectate <=> 4-(4-Deoxy-alpha-D-gluc-4-enuronosyl)-D-galacturonate. Pectate <=> 4-(4-Deoxy-alpha-D-gluc-4-enuronosyl)-D-galacturonate + Pectate (R02361, EC 4.2.2.2). Catalysed by pectate lyase: Ccel_2243.
CDP-diacylglycerol <=> Phosphatidylglycerophosphate. CDP-diacylglycerol + sn-Glycerol 3-phosphate <=> CMP + Phosphatidylglycerophosphate (R01801, EC 2.7.8.5). Catalysed by CDP-diacylglycerol---glycerol-3-phosphate 3-phosphatidyltransferase: Ccel_0679.
Phosphatidylglycerophosphate <=> Phosphatidylglycerol. Phosphatidylglycerophosphate + H2O <=> Phosphatidylglycerol + Orthophosphate (R02029, EC 3.1.3.27). Catalysed by phosphatidylglycerophosphatase: Ccel_0662.
CDP-diacylglycerol + Phosphatidylglycerol <=> Cardiolipin. Phosphatidylglycerol + CDP-diacylglycerol <=> Cardiolipin + CMP (R02030, EC 2.7.8.41). Catalysed by cardiolipin synthase (CMP-forming): Ccel_1463.
Cardiolipin <=> Phosphatidylglycerol. 2 Phosphatidylglycerol <=> Cardiolipin + Glycerol (R07390, EC 2.7.8.-). Catalysed by cardiolipin synthase A/B: Ccel_0582.
D-Glucose 6-phosphate <=> D-Glucose. ATP + D-Glucose <=> ADP + D-Glucose 6-phosphate (R00299, EC 2.7.1.1, 2.7.1.2). Catalysed by hexokinase: Ccel_3221; glucokinase: Ccel_0700.
D-Glucose 6-phosphate <=> D-Fructose 6-phosphate (R00771, EC 5.3.1.9). Catalysed by glucose-6-phosphate isomerase: Ccel_1445.
Lactosylceramide <=> Glucosylceramide. Lactosylceramide + H2O <=> Glucosylceramide + D-Galactose (R03355, EC 3.2.1.23). Catalysed by beta-galactosidase: Ccel_0154, Ccel_1013, Ccel_1239.
L-Fuculose 1-phosphate <=> Glycerone phosphate. L-Fuculose 1-phosphate <=> Glycerone phosphate + (S)-Lactaldehyde (R02262, EC 4.1.2.17). Catalysed by L-fuculose-phosphate aldolase: Ccel_1290.
(R)-Malate <=> Pyruvate. (R)-Malate + NAD+ <=> Pyruvate + CO2 + NADH + H+ (R00215, EC 1.1.1.83). Catalysed by tartrate dehydrogenase/decarboxylase / D-malate dehydrogenase: Ccel_2567.
4-Hydroxy-2-oxoglutarate <=> Glyoxylate. 4-Hydroxy-2-oxoglutarate <=> Pyruvate + Glyoxylate (R00470, EC 4.1.3.42). Catalysed by 2-dehydro-3-deoxyphosphogluconate aldolase / (4S)-4-hydroxy-2-oxoglutarate aldolase: Ccel_1672, Ccel_3192.
L-Asparagine <=> L-Aspartate. ATP + L-Aspartate + Ammonia <=> AMP + Diphosphate + L-Asparagine (R00483, EC 6.3.1.1). Catalysed by aspartate--ammonia ligase: Ccel_2575.
ITP <=> IMP. ITP + H2O <=> IMP + Diphosphate (R00720, EC 3.6.1.66). Catalysed by XTP/dITP diphosphohydrolase: Ccel_1353; nucleoside triphosphate diphosphatase: Ccel_3086.
Ethanol <=> Acetaldehyde. Ethanol + NADP+ <=> Acetaldehyde + NADPH + H+ (R00746, EC 1.1.1.2). Catalysed by alcohol dehydrogenase (NADP+): Ccel_1009.
Ethanol <=> Acetaldehyde. Ethanol + NAD+ <=> Acetaldehyde + NADH + H+ (R00754, EC 1.1.1.1). Catalysed by acetaldehyde dehydrogenase / alcohol dehydrogenase: Ccel_3198.
D-Sorbitol <=> D-Fructose. D-Sorbitol + NAD+ <=> D-Fructose + NADH + H+ (R00875, EC 1.1.1.14). Catalysed by L-iditol 2-dehydrogenase: Ccel_1007, Ccel_1029, Ccel_1030, Ccel_2189.
D-Ribose <=> D-Ribose 5-phosphate. ATP + D-Ribose <=> ADP + D-Ribose 5-phosphate (R01051, EC 2.7.1.15). Catalysed by ribokinase: Ccel_3225.
ADP-ribose <=> D-Ribose 5-phosphate. ADP-ribose + H2O <=> AMP + D-Ribose 5-phosphate (R01054, EC 3.6.1.13, 3.6.1.-). Catalysed by ADP-ribose diphosphatase: Ccel_1753.
Butanal <=> Butanoyl-CoA. Butanal + CoA + NAD+ <=> Butanoyl-CoA + NADH + H+ (R01172, EC 1.2.1.10). Catalysed by acetaldehyde dehydrogenase / alcohol dehydrogenase: Ccel_3198.
O-Acetyl-L-homoserine <=> L-Homocysteine. O-Acetyl-L-homoserine + Hydrogen sulfide <=> L-Homocysteine + Acetate (R01287, EC 2.5.1.49). Catalysed by O-acetylhomoserine (thiol)-lyase: Ccel_1962, Ccel_3332.
2-Oxosuccinamate <=> Oxaloacetate. 2-Oxosuccinamate + H2O <=> Oxaloacetate + Ammonia (R00348, EC 3.5.1.3). Catalysed by omega-amidase: Ccel_1721.
5-Methylcytosine <=> Thymine. 5-Methylcytosine + H2O <=> Thymine + Ammonia (R01411, EC 3.5.4.1). Catalysed by cytosine/creatinine deaminase: Ccel_0909.
1,4-beta-D-Xylan <=> D-Xylose. D-Xylose + 1,4-beta-D-Xylan <=> 1,4-beta-D-Xylan + H2O (R01433, EC 3.2.1.37). Catalysed by xylan 1,4-beta-xylosidase: Ccel_1233, Ccel_1259, Ccel_3438.
2-Dehydro-3-deoxy-D-xylonate <=> Pyruvate. 2-Dehydro-3-deoxy-D-xylonate <=> Pyruvate + Glycolaldehyde (R01782, EC 4.1.2.28). Catalysed by 2-dehydro-3-deoxy-D-pentonate aldolase: Ccel_1265.
D-Xylose <=> D-Xylulose (R01432, EC 5.3.1.5). Catalysed by xylose isomerase: Ccel_3429.
Cob(I)alamin <=> Cobamide coenzyme. ATP + Cob(I)alamin <=> Triphosphate + Cobamide coenzyme (R01492, EC 2.5.1.17). Catalysed by cob(I)alamin adenosyltransferase: Ccel_1333.
Deoxycytidine <=> dCMP. dCMP + H2O <=> Deoxycytidine + Orthophosphate (R01664, EC 3.1.3.5, 3.1.3.89). Catalysed by 5'-deoxynucleotidase: Ccel_1803; 5'-nucleotidase / UDP-sugar diphosphatase: Ccel_1174, Ccel_2519.
(R)-S-Lactoylglutathione <=> (R)-Lactate. (R)-S-Lactoylglutathione + H2O <=> Glutathione + (R)-Lactate (R01736, EC 3.1.2.6). Catalysed by hydroxyacylglutathione hydrolase: Ccel_1949.
O-Acetyl-L-homoserine <=> L-Homoserine. Acetyl-CoA + L-Homoserine <=> CoA + O-Acetyl-L-homoserine (R01776, EC 2.3.1.31). Catalysed by homoserine O-succinyltransferase/O-acetyltransferase: Ccel_3331.
D-Glucosamine <=> D-Glucosamine 6-phosphate. ATP + D-Glucosamine <=> ADP + D-Glucosamine 6-phosphate (R01961, EC 2.7.1.1). Catalysed by hexokinase: Ccel_3221.
O-Acetyl-L-homoserine <=> L-Homocysteine. O-Acetyl-L-homoserine + Thiosulfate + Thioredoxin + H+ <=> L-Homocysteine + Sulfite + Thioredoxin disulfide + Acetate (R02026). Catalysed by O-acetylhomoserine (thiol)-lyase: Ccel_1962, Ccel_3332.
N-Methylhistamine <=> Methylimidazole acetaldehyde. N-Methylhistamine + H2O + Oxygen <=> Methylimidazole acetaldehyde + Ammonia + Hydrogen peroxide (R04674, EC 1.4.3.4). Catalysed by monoamine oxidase: Ccel_1778.
Nicotinamide-beta-riboside <=> Nicotinamide. Nicotinamide-beta-riboside + Orthophosphate <=> Nicotinamide + alpha-D-Ribose 1-phosphate (R02294, EC 2.4.2.1). Catalysed by purine-nucleoside phosphorylase: Ccel_3381.
Nicotinamide-beta-riboside <=> Nicotinamide D-ribonucleotide. Nicotinamide D-ribonucleotide + H2O <=> Nicotinamide-beta-riboside + Orthophosphate (R02323, EC 3.1.3.5). Catalysed by 5'-nucleotidase / UDP-sugar diphosphatase: Ccel_1174, Ccel_2519.
Nicotinamide D-ribonucleotide <=> NAD+. NAD+ + H2O <=> AMP + Nicotinamide D-ribonucleotide (R00103, EC 3.6.1.22, 3.6.1.9). Catalysed by NAD+ diphosphatase: Ccel_2937; nucleoside triphosphate diphosphatase: Ccel_3086.
Nicotinamide D-ribonucleotide <=> NAD+. ATP + Nicotinamide D-ribonucleotide <=> Diphosphate + NAD+ (R00137, EC 2.7.7.18). Catalysed by nicotinate-nucleotide adenylyltransferase: Ccel_1363.
Deoxycytidine <=> Deoxyuridine. Deoxycytidine + H2O <=> Deoxyuridine + Ammonia (R02485, EC 3.5.4.5). Catalysed by cytidine deaminase: Ccel_0578.
Deoxyuridine <=> dUMP. dUMP + H2O <=> Deoxyuridine + Orthophosphate (R02102, EC 3.1.3.5, 3.1.3.89). Catalysed by 5'-deoxynucleotidase: Ccel_1803; 5'-nucleotidase / UDP-sugar diphosphatase: Ccel_1174, Ccel_2519.
Deoxyuridine <=> Uracil. Deoxyuridine + Orthophosphate <=> Uracil + 2-Deoxy-D-ribose 1-phosphate (R02484, EC 2.4.2.2, 2.4.2.3, 2.4.2.1). Catalysed by pyrimidine-nucleoside phosphorylase: Ccel_1750; uridine phosphorylase: Ccel_1081; purine-nucleoside phosphorylase: Ccel_3381.
(R)-S-Lactoylglutathione <=> Methylglyoxal. (R)-S-Lactoylglutathione <=> Glutathione + Methylglyoxal (R02530, EC 4.4.1.5). Catalysed by lactoylglutathione lyase: Ccel_1035.
beta-D-Fructose 6-phosphate <=> alpha-D-Glucose 6-phosphate. alpha-D-Glucose 6-phosphate <=> beta-D-Fructose 6-phosphate (R02740, EC 5.3.1.9). Catalysed by glucose-6-phosphate isomerase: Ccel_1445.
2-Deoxy-D-ribose 1-phosphate <=> 2-Deoxy-D-ribose 5-phosphate (R02749, EC 5.4.2.7). Catalysed by phosphopentomutase: Ccel_3205.
2-Deoxy-D-ribose 5-phosphate <=> D-Glyceraldehyde 3-phosphate. 2-Deoxy-D-ribose 5-phosphate <=> D-Glyceraldehyde 3-phosphate + Acetaldehyde (R01066, EC 4.1.2.4). Catalysed by deoxyribose-phosphate aldolase: Ccel_1028.
2-Deoxy-D-ribose 5-phosphate <=> Deoxyribose. 2-Deoxy-D-ribose 5-phosphate + ADP <=> Deoxyribose + ATP (R02750, EC 2.7.1.15). Catalysed by ribokinase: Ccel_3225.
3-Oxoacyl-[acyl-carrier protein] <=> (3R)-3-Hydroxyacyl-[acyl-carrier protein]. (3R)-3-Hydroxyacyl-[acyl-carrier protein] + NADP+ <=> 3-Oxoacyl-[acyl-carrier protein] + NADPH + H+ (R02767, EC 1.1.1.100). Catalysed by 3-oxoacyl-[acyl-carrier protein] reductase: Ccel_0684, Ccel_0872, Ccel_0911, Ccel_2089.
(3R)-3-Hydroxyacyl-[acyl-carrier protein] <=> trans-2,3-Dehydroacyl-[acyl-carrier protein]. (3R)-3-Hydroxyacyl-[acyl-carrier protein] <=> trans-2,3-Dehydroacyl-[acyl-carrier protein] + H2O (R10208, EC 4.2.1.59). Catalysed by 3-hydroxyacyl-[acyl-carrier-protein] dehydratase: Ccel_3097.
UDP-N-acetylmuramoyl-L-alanine <=> UDP-N-acetylmuramoyl-L-alanyl-D-glutamate. ATP + UDP-N-acetylmuramoyl-L-alanine + D-Glutamate <=> ADP + Orthophosphate + UDP-N-acetylmuramoyl-L-alanyl-D-glutamate (R02783, EC 6.3.2.9). Catalysed by UDP-N-acetylmuramoylalanine--D-glutamate ligase: Ccel_1726.
UDP-N-acetylmuramoyl-L-alanyl-gamma-D-glutamyl-L-lysine <=> UDPMurNAc(oyl-L-Ala-D-gamma-Glu-L-Lys-D-Ala-D-Ala). ATP + UDP-N-acetylmuramoyl-L-alanyl-gamma-D-glutamyl-L-lysine + D-Alanyl-D-alanine <=> ADP + Orthophosphate + UDPMurNAc(oyl-L-Ala-D-gamma-Glu-L-Lys-D-Ala-D-Ala) (R04573, EC 6.3.2.10). Catalysed by UDP-N-acetylmuramoyl-tripeptide--D-alanyl-D-alanine ligase: Ccel_0480.
UDPMurNAc(oyl-L-Ala-D-gamma-Glu-L-Lys-D-Ala-D-Ala) <=> MurAc(oyl-L-Ala-D-gamma-Glu-L-Lys-D-Ala-D-Ala)-diphospho-undecaprenol. UDPMurNAc(oyl-L-Ala-D-gamma-Glu-L-Lys-D-Ala-D-Ala) + di-trans,poly-cis-Undecaprenyl phosphate <=> UMP + MurAc(oyl-L-Ala-D-gamma-Glu-L-Lys-D-Ala-D-Ala)-diphospho-undecaprenol (R05629, EC 2.7.8.13). Catalysed by phospho-N-acetylmuramoyl-pentapeptide-transferase: Ccel_0481.
MurAc(oyl-L-Ala-D-gamma-Glu-L-Lys-D-Ala-D-Ala)-diphospho-undecaprenol <=> Undecaprenyl-diphospho-N-acetylmuramoyl-(N-acetylglucosamine)-L-alanyl-gamma-D-glutamyl-L-lysyl-D-alanyl-D-alanine. MurAc(oyl-L-Ala-D-gamma-Glu-L-Lys-D-Ala-D-Ala)-diphospho-undecaprenol + UDP-N-acetyl-alpha-D-glucosamine <=> Undecaprenyl-diphospho-N-acetylmuramoyl-(N-acetylglucosamine)-L-alanyl-gamma-D-glutamyl-L-lysyl-D-alanyl-D-alanine + UDP (R05662, EC 2.4.1.227). Catalysed by UDP-N-acetylglucosamine--N-acetylmuramyl-(pentapeptide) pyrophosphoryl-undecaprenol N-acetylglucosamine transferase: Ccel_0483.
Undecaprenyl-diphospho-N-acetylmuramoyl-(N-acetylglucosamine)-L-alanyl-gamma-D-glutamyl-L-lysyl-D-alanyl-D-alanine <=> Undecaprenyl-diphospho-N-acetylmuramoyl-(N-acetylglucosamine)-L-alanyl-D-isoglutaminyl-L-lysyl-D-alanyl-D-alanine. ATP + Undecaprenyl-diphospho-N-acetylmuramoyl-(N-acetylglucosamine)-L-alanyl-gamma-D-glutamyl-L-lysyl-D-alanyl-D-alanine + Ammonia <=> ADP + Orthophosphate + Undecaprenyl-diphospho-N-acetylmuramoyl-(N-acetylglucosamine)-L-alanyl-D-isoglutaminyl-L-lysyl-D-alanyl-D-alanine (R05030, EC 6.3.5.13). Catalysed by lipid II isoglutaminyl synthase (glutamine-hydrolysing): Ccel_2070; lipid II isoglutaminyl synthase (glutamine-hydrolysing): Ccel_2069.
XTP <=> Xanthosine 5'-phosphate. XTP + H2O <=> Xanthosine 5'-phosphate + Diphosphate (R02720, EC 3.6.1.66). Catalysed by XTP/dITP diphosphohydrolase: Ccel_1353.
5-Hydroxyindoleacetaldehyde <=> Serotonin. Serotonin + H2O + Oxygen <=> 5-Hydroxyindoleacetaldehyde + Ammonia + Hydrogen peroxide (R02908, EC 1.4.3.4). Catalysed by monoamine oxidase: Ccel_1778.
Pantetheine <=> Pantetheine 4'-phosphate. ATP + Pantetheine <=> ADP + Pantetheine 4'-phosphate (R02971, EC 2.7.1.33). Catalysed by type III pantothenate kinase: Ccel_0136; type II pantothenate kinase: Ccel_0705.
3-Mercaptolactate <=> Mercaptopyruvate. 3-Mercaptolactate + NAD+ <=> Mercaptopyruvate + NADH + H+ (R03104, EC 1.1.1.27). Catalysed by L-lactate dehydrogenase: Ccel_0137, Ccel_2485.
UDP-N-acetylmuramoyl-L-alanine <=> UDP-N-acetylmuramate. ATP + UDP-N-acetylmuramate + L-Alanine <=> ADP + Orthophosphate + UDP-N-acetylmuramoyl-L-alanine (R03193, EC 6.3.2.8). Catalysed by UDP-N-acetylmuramate--alanine ligase: Ccel_3096.
2',3'-Cyclic AMP <=> 3'-AMP. 2',3'-Cyclic AMP + H2O <=> 3'-AMP (R03537, EC 3.1.4.16). Catalysed by 2',3'-cyclic-nucleotide 2'-phosphodiesterase: Ccel_0606.
2',3'-Cyclic UMP <=> 3'-UMP. 2',3'-Cyclic UMP + H2O <=> 3'-UMP (R03538, EC 3.1.4.16). Catalysed by 2',3'-cyclic-nucleotide 2'-phosphodiesterase: Ccel_0606.
Carbamate <=> Carbamoyl phosphate. ATP + Carbamate <=> ADP + Carbamoyl phosphate (R01395, EC 6.3.5.5). Catalysed by carbamoyl-phosphate synthase large subunit: Ccel_0616, Ccel_2914; carbamoyl-phosphate synthase small subunit: Ccel_0615, Ccel_2913.
D-Allose 6-phosphate <=> D-Allulose 6-phosphate (R09030, EC 5.3.1.6). Catalysed by ribose 5-phosphate isomerase B: Ccel_0259, Ccel_1640.
L-Selenocysteine <=> L-Alanine + Hydrogen selenide. L-Selenocysteine + Reduced acceptor <=> Hydrogen selenide + L-Alanine + Acceptor (R03599, EC 4.4.1.16). Catalysed by cysteine desulfurase / selenocysteine lyase: Ccel_1876.
Aminoacetone <=> Methylglyoxal. Aminoacetone + H2O + Oxygen <=> Methylglyoxal + Ammonia + Hydrogen peroxide (R02529, EC 1.4.3.4). Catalysed by monoamine oxidase: Ccel_1778.
Glutaminyl-tRNA <=> L-Glutamyl-tRNA(Gln). Glutaminyl-tRNA + L-Glutamate + Orthophosphate + ADP <=> L-Glutamyl-tRNA(Gln) + L-Glutamine + ATP + H2O (R03905, EC 6.3.5.7). Catalysed by aspartyl-tRNA(Asn)/glutamyl-tRNA(Gln) amidotransferase subunit A: Ccel_2436; aspartyl-tRNA(Asn)/glutamyl-tRNA(Gln) amidotransferase subunit B: Ccel_2437; aspartyl-tRNA(Asn)/glutamyl-tRNA(Gln) amidotransferase subunit C: Ccel_2435.
2',3'-Cyclic CMP <=> 3'-CMP. 2',3'-Cyclic CMP + H2O <=> 3'-CMP (R03929, EC 3.1.4.16). Catalysed by 2',3'-cyclic-nucleotide 2'-phosphodiesterase: Ccel_0606.
alpha-D-Galactosyl-(1->4)-beta-D-galactosyl-(1->4)-beta-D-glucosyl-(1<->1)-ceramide <=> Lactosylceramide. alpha-D-Galactosyl-(1->4)-beta-D-galactosyl-(1->4)-beta-D-glucosyl-(1<->1)-ceramide + H2O <=> D-Galactose + Lactosylceramide (R03618, EC 3.2.1.22). Catalysed by alpha-galactosidase: Ccel_3426; alpha-galactosidase: Ccel_1237, Ccel_1597.
5-Hydroxykynurenamine <=> 4,6-Dihydroxyquinoline. 5-Hydroxykynurenamine + H2O + Oxygen <=> 4,6-Dihydroxyquinoline + Ammonia + Hydrogen peroxide + H2O (R04908, EC 1.4.3.4). Catalysed by monoamine oxidase: Ccel_1778.
L-Selenocystathionine <=> Selenohomocysteine. L-Selenocystathionine + H2O <=> Selenohomocysteine + Ammonia + Pyruvate (R04941, EC 4.4.1.13). Catalysed by cysteine-S-conjugate beta-lyase: Ccel_3185.
Selenohomocysteine <=> L-Selenomethionine. Selenohomocysteine + 5-Methyltetrahydropteroyltri-L-glutamate <=> L-Selenomethionine + Tetrahydropteroyltri-L-glutamate (R09365, EC 2.1.1.13). Catalysed by methionine synthase / methylenetetrahydrofolate reductase (NADH): Ccel_2474.
L-Selenomethionine <=> Selenomethionyl-tRNA(Met). ATP + L-Selenomethionine + tRNA(Met) <=> AMP + Diphosphate + Selenomethionyl-tRNA(Met) (R04773, EC 6.1.1.10). Catalysed by methionyl-tRNA synthetase: Ccel_0205, Ccel_1098.
D-Urobilinogen <=> Bilirubin beta-diglucuronide. Bilirubin beta-diglucuronide + 2 H2O + 3 Reduced acceptor <=> D-Urobilinogen + 2 D-Glucuronate + 3 Acceptor (R04979, EC 3.2.1.31). Catalysed by beta-glucuronidase: Ccel_1670.
2',3'-Cyclic GMP <=> Guanosine 3'-phosphate. 2',3'-Cyclic GMP + H2O <=> Guanosine 3'-phosphate (R05135, EC 3.1.4.16). Catalysed by 2',3'-cyclic-nucleotide 2'-phosphodiesterase: Ccel_0606.
trans-3-Chloroallyl aldehyde <=> trans-3-Chloro-2-propene-1-ol. trans-3-Chloro-2-propene-1-ol + NAD+ <=> trans-3-Chloroallyl aldehyde + NADH + H+ (R05233, EC 1.1.1.1). Catalysed by acetaldehyde dehydrogenase / alcohol dehydrogenase: Ccel_3198.
cis-3-Chloroallyl aldehyde <=> cis-3-Chloro-2-propene-1-ol. cis-3-Chloro-2-propene-1-ol + NAD+ <=> cis-3-Chloroallyl aldehyde + NADH + H+ (R05234, EC 1.1.1.1). Catalysed by acetaldehyde dehydrogenase / alcohol dehydrogenase: Ccel_3198.
Cobalt-precorrin 3 <=> Cobalt-precorrin 4. Cobalt-precorrin 3 + S-Adenosyl-L-methionine <=> Cobalt-precorrin 4 + S-Adenosyl-L-homocysteine (R05809, EC 2.1.1.131). Catalysed by precorrin-3B C17-methyltransferase / cobalt-factor III methyltransferase: Ccel_1275.
L-Allothreonine <=> Glycine. L-Allothreonine <=> Glycine + Acetaldehyde (R06171, EC 4.1.2.48). Catalysed by threonine aldolase: Ccel_0635.
(R,R)-Tartaric acid <=> 2-Hydroxy-3-oxosuccinate. (R,R)-Tartaric acid + NAD+ <=> 2-Hydroxy-3-oxosuccinate + NADH + H+ (R06180, EC 1.1.1.93). Catalysed by tartrate dehydrogenase/decarboxylase / D-malate dehydrogenase: Ccel_2567.
Linamarin <=> Acetone cyanohydrin. Linamarin + H2O <=> Acetone cyanohydrin + beta-D-Glucose (R10040, EC 3.2.1.21). Catalysed by beta-glucosidase: Ccel_0203, Ccel_1139, Ccel_2454, Ccel_3410; beta-glucosidase: Ccel_0374.
(S)-2-Aminobutanoate <=> 2-Oxobutanoate. (S)-2-Aminobutanoate + 2-Oxoglutarate <=> 2-Oxobutanoate + L-Glutamate (R10991, EC 2.6.1.42). Catalysed by branched-chain amino acid aminotransferase: Ccel_1802, Ccel_1877.
(S)-2-Aminobutanoate <=> gamma-L-Glutamyl-L-2-aminobutyrate. ATP + L-Glutamate + (S)-2-Aminobutanoate <=> ADP + Orthophosphate + gamma-L-Glutamyl-L-2-aminobutyrate (R10993, EC 6.3.2.2). Catalysed by glutamate---cysteine ligase: Ccel_1557.
Acyl-[acyl-carrier protein] <=> Acyl phosphate. Acyl-[acyl-carrier protein] + Orthophosphate <=> Acyl phosphate + Acyl-carrier protein (R12240, EC 2.3.1.274). Catalysed by phosphate acyltransferase: Ccel_0681.
Daidzin <=> Daidzein. Daidzin + H2O <=> Daidzein + beta-D-Glucose (R13051, EC 3.2.1.21). Catalysed by beta-glucosidase: Ccel_0203, Ccel_1139, Ccel_2454, Ccel_3410; beta-glucosidase: Ccel_0374.
Acyl-[acyl-carrier protein] + Malonyl-[acyl-carrier protein] <=> 3-Oxoacyl-[acyl-carrier protein] + CO2 + Acyl-carrier protein (R02768, EC 2.3.1.179). Catalysed by 3-oxoacyl-[acyl-carrier-protein] synthase II: Ccel_0686, Ccel_0866, Ccel_0867, Ccel_0868.

Other genes on the map
Ccel_0266: ATP synthase F0, A subunit [K02108]
Ccel_0268: ATP synthase F0, B subunit [K02109]
Ccel_0267: ATP synthase F0, C subunit [K02110]
Ccel_0270: ATP synthase F1, alpha subunit [K02111; EC 7.1.2.2, 7.2.2.1]
Ccel_0272: ATP synthase F1, beta subunit [K02112; EC 7.1.2.2, 7.2.2.1]
Ccel_0269: ATP synthase F1, delta subunit [K02113]
Ccel_0273: ATP synthase F1, epsilon subunit [K02114]
Ccel_0271: ATP synthase F1, gamma subunit [K02115]
Ccel_1010: RbsD or FucU transport [K02431; EC 5.1.3.29]
Ccel_1112: FAD-dependent pyridine nucleotide-disulphide oxidoreductase [K03885; EC 1.6.5.9]
Ccel_2476: penicillin-binding protein transpeptidase [K05364]
Ccel_2876: glycosyl transferase family 51 [K05366; EC 2.4.99.28, 3.4.16.4]
Ccel_1486: penicillin-binding protein transpeptidase [K05515; EC 3.4.16.4]
Ccel_2560: penicillin-binding protein 2 [K05515; EC 3.4.16.4]
Ccel_0487: peptidase S11 D-alanyl-D-alanine carboxypeptidase 1 [K07258; EC 3.4.16.4]
Ccel_0520: peptidase S11 D-alanyl-D-alanine carboxypeptidase 1 [K07258; EC 3.4.16.4]
Ccel_1370: peptidase S11 D-alanyl-D-alanine carboxypeptidase 1 [K07258; EC 3.4.16.4]
Ccel_1749: peptidase S11 D-alanyl-D-alanine carboxypeptidase 1 [K07258; EC 3.4.16.4]
Ccel_0478: penicillin-binding protein transpeptidase [K08384]

Modules complete in this genome
Lysine biosynthesis, DAP dehydrogenase pathway, aspartate => lysine (M00526)
Valine/isoleucine biosynthesis, pyruvate => valine / 2-oxobutanoate => isoleucine (M00019)
Cysteine biosynthesis, serine => cysteine (M00021)
Tryptophan biosynthesis, chorismate => tryptophan (M00023)
Tetrahydrofolate biosynthesis, GTP => THF (M00126)
Histidine biosynthesis, PRPP => histidine (M00026)
Ornithine biosynthesis, glutamate => ornithine (M00028)
beta-Oxidation, acyl-CoA synthesis (M00086)
Glucuronate degradation, glucuronate => pyruvate + glyceraldehyde-3P (M00061)
C1-unit interconversion, prokaryotes (M00140)
Citrate cycle, first carbon oxidation, oxaloacetate => 2-oxoglutarate (M00010)
Glycolysis, core module involving three-carbon compounds (M00002)
PRPP biosynthesis, ribose-5P => PRPP (M00005)
Glycolysis (Embden-Meyerhof pathway), glucose => pyruvate (M00001)
NAD biosynthesis, aspartate => quinolinate => NAD (M00115)
Proline biosynthesis, glutamate => proline (M00015)
Coenzyme A biosynthesis, pantothenate => CoA (M00120)
UDP-Glc biosynthesis, Glc => UDP-Glc (M00549)
Galactose degradation, Leloir pathway, galactose => alpha-D-glucose-1P (M00632)
UDP-Gal biosynthesis, Gal => UDP-Gal (M00554)
F-type ATPase, prokaryotes and chloroplasts (M00157)
Phosphate acetyltransferase-acetate kinase pathway, acetyl-CoA => acetate (M00579)
Leucine biosynthesis, 2-oxoisovalerate => 2-oxoisocaproate (M00432)
Fatty acid biosynthesis, initiation (M00082)
Fatty acid biosynthesis, elongation (M00083)
Pyruvate oxidation, pyruvate => acetyl-CoA (M00307)
Phosphatidylethanolamine (PE) biosynthesis, PA => PS => PE (M00093)
Arginine biosynthesis, ornithine => arginine (M00844)
Glycogen biosynthesis, glucose-1P => glycogen/starch (M00854)
UDP-GlcNAc biosynthesis, prokaryotes, Fru-6P => UDP-GlcNAc (M00909)
Pyridoxal phosphate biosynthesis, R5P + glyceraldehyde-3P + glutamine => pyridoxal-P (M00916)
Thiamine salvage pathway, HMP/HET => TMP (M00899)
UDP-MurNAc biosynthesis, Fru-6P => UDP-MurNAc (M00995)
GDP-L-Fuc biosynthesis, GDP-Man => GDP-L-Fuc (M01016)
GDP-Man biosynthesis, Man => GDP-Man (M01015)
GDP-Man biosynthesis, Fru-6P => GDP-Man (M01000)

Related pathways
Glycolysis / Gluconeogenesis; Citrate cycle (TCA cycle); Pentose phosphate pathway; Pentose and glucuronate interconversions; Fructose and mannose metabolism; Galactose metabolism; Ascorbate and aldarate metabolism; Fatty acid biosynthesis; Fatty acid degradation; Ubiquinone and other terpenoid-quinone biosynthesis; Oxidative phosphorylation; Arginine biosynthesis; Purine metabolism; Pyrimidine metabolism; Alanine, aspartate and glutamate metabolism; Glycine, serine and threonine metabolism; Monobactam biosynthesis; Cysteine and methionine metabolism; Valine, leucine and isoleucine degradation; Valine, leucine and isoleucine biosynthesis; Lysine biosynthesis; Penicillin and cephalosporin biosynthesis; Arginine and proline metabolism; Carbapenem biosynthesis; Histidine metabolism; Tyrosine metabolism; Phenylalanine metabolism; Benzoate degradation; Tryptophan metabolism; Phenylalanine, tyrosine and tryptophan biosynthesis; Novobiocin biosynthesis; beta-Alanine metabolism; Taurine and hypotaurine metabolism; Selenocompound metabolism; Cyanoamino acid metabolism; D-Amino acid metabolism; Glutathione metabolism; Starch and sucrose metabolism; Other glycan degradation; Other types of O-glycan biosynthesis; Mannose type O-glycan biosynthesis; Amino sugar and nucleotide sugar metabolism; Streptomycin biosynthesis; Neomycin, kanamycin and gentamicin biosynthesis; O-Antigen nucleotide sugar biosynthesis; O-Antigen repeat unit biosynthesis; Exopolysaccharide biosynthesis; Peptidoglycan biosynthesis; Teichoic acid biosynthesis; Glycerolipid metabolism; Inositol phosphate metabolism; Glycerophospholipid metabolism; Sphingolipid metabolism; Pyruvate metabolism; Chloroalkane and chloroalkene degradation; Naphthalene degradation; Glyoxylate and dicarboxylate metabolism; Nitrotoluene degradation; Propanoate metabolism; Styrene degradation; Butanoate metabolism; C5-Branched dibasic acid metabolism; One carbon pool by folate; Methane metabolism; Carbon fixation by Calvin cycle; Other carbon fixation pathways; Thiamine metabolism; Riboflavin metabolism; Vitamin B6 metabolism; Nicotinate and nicotinamide metabolism; Pantothenate and CoA biosynthesis; Biotin metabolism; Folate biosynthesis; Porphyrin metabolism; Terpenoid backbone biosynthesis; Nitrogen metabolism; Sulfur metabolism; Degradation of flavonoids; Biosynthesis of various plant secondary metabolites; Biosynthesis of vancomycin group antibiotics
